EMBL GEMs Anaerotruncus colihominis DSM 17241: Transport, Outer Membrane Porin
Organism: Anaerotruncus colihominis DSM 17241
57 reactions and 1 gene.
The model file names no subsystems; reactions are grouped by the subsystem or pathway that their identifiers have in BiGG, VMH, KEGG or MetaCyc, so a group may be only a fragment of its pathway.

reaction | equation | compartment | EC | gene rule | PMID
ACGAtex: N-Acetyl-D-glucosamine transport via diffusion (extracellular to periplasm) | N-Acetyl-D-glucosamine [extracellular space] <-> N-Acetyl-D-glucosamine [periplasm] | several | - | - | -
ACtex: Acetate transport via diffusion (extracellular to periplasm) | Acetate [extracellular space] <-> Acetate [periplasm] | several | - | NQ528_RS10905 [WP_006874846_1] | -
ADEtex: Adenine transport via diffusion (extracellular to periplasm) | Adenine [extracellular space] <-> Adenine [periplasm] | several | - | - | -
BUTtex: Butyrate transport via diffusion (extracellular to periplasm) | Butyrate (n-C4:0) [extracellular space] <-> Butyrate (n-C4:0) [periplasm] | several | - | NQ528_RS10905 [WP_006874846_1] | -
CA2tex: Calcium (Ca+2) transport via diffusion (extracellular to periplasm) | Calcium [extracellular space] <-> Calcium [periplasm] | several | 3.6.3.8 | NQ528_RS10905 [WP_006874846_1] | -
CD2tex: Cadmium (Cd+2) transport via diffusion (extracellular to periplasm) | Cadmium [extracellular space] <-> Cadmium [periplasm] | several | - | NQ528_RS10905 [WP_006874846_1] | -
CGLYtex: L-Cysteinylglycine transport via diffusion (extracellular to periplasm) | Cys-Gly [extracellular space] <-> Cys-Gly [periplasm] | several | - | - | -
CLtex: Chloride (Cl-1) transport via diffusion (extracellular to periplasm) | Chloride [extracellular space] <-> Chloride [periplasm] | several | - | NQ528_RS10905 [WP_006874846_1] | -
CO2tex: CO2 transport via diffusion (extracellular to periplasm) | CO2 [extracellular space] <-> CO2 [periplasm] | several | - | NQ528_RS10905 [WP_006874846_1] | -
COBALT2tex: Cobalt (Co+2) transport via diffusion (extracellular to periplasm) | Co2+ [extracellular space] <-> Co2+ [periplasm] | several | - | NQ528_RS10905 [WP_006874846_1] | -
CSNtex: Cytosine transport via diffusion (extracellular to periplasm) | Cytosine [extracellular space] <-> Cytosine [periplasm] | several | - | - | -
CU2tex: Copper (Cu+2) transport via diffusion (extracellular to periplasm) | Cu2+ [extracellular space] <-> Cu2+ [periplasm] | several | - | NQ528_RS10905 [WP_006874846_1] | -
DCAtex: Decanoate transport via diffusion (extracellular to periplasm) | Decanoate (n-C10:0) [extracellular space] <-> Decanoate (n-C10:0) [periplasm] | several | - | - | -
DDGLCNtex: 2-dehydro-3-deoxy-D-gluconate transport via diffusion (extracellular to periplasm) | 2-Dehydro-3-deoxy-D-gluconate [extracellular space] <-> 2-Dehydro-3-deoxy-D-gluconate [periplasm] | several | - | - | -
ETOHtex: Ethanol transport via diffusion (extracellular to periplasm) | Ethanol [extracellular space] <-> Ethanol [periplasm] | several | - | NQ528_RS10905 [WP_006874846_1] | -
FE2tex: Iron (II) transport via diffusion (extracellular to periplasm) | Fe2+ [extracellular space] <-> Fe2+ [periplasm] | several | - | NQ528_RS10905 [WP_006874846_1] | -
FOAMtex: Formamide transport via diffusion extracellular to periplasm | Formamide [extracellular space] <-> Formamide [periplasm] | several | - | - | -
FORtex: Formate transport via diffusion (extracellular to periplasm) | Formate [extracellular space] <-> Formate [periplasm] | several | - | NQ528_RS10905 [WP_006874846_1] | -
GALCTNLtex: L-galactonate transport via diffusion (extracellular to periplasm) | L-Galactonate [extracellular space] <-> L-Galactonate [periplasm] | several | - | - | -
GALtex: D-galactose transport via diffusion (extracellular to periplasm) | D-Galactose [extracellular space] <-> D-Galactose [periplasm] | several | - | - | -
GLCNtex: D-gluconate transport via diffusion (extracellular to periplasm) | D-Gluconate [extracellular space] <-> D-Gluconate [periplasm] | several | - | - | -
GLCtex: Glucose transport via diffusion (extracellular to periplasm) | D-Glucose [extracellular space] <-> D-Glucose [periplasm] | several | - | - | -
GLCURtex: D-glucuronat transport via diffusion (extracellular to periplasm) | D-Glucuronate [extracellular space] <-> D-Glucuronate [periplasm] | several | - | NQ528_RS10905 [WP_006874846_1] | -
GLYCtex: Glycerol transport via diffusion (extracellular to periplasm) | Glycerol [extracellular space] <-> Glycerol [periplasm] | several | - | NQ528_RS10905 [WP_006874846_1] | -
H2Otex: H2O transport via diffusion (extracellular to periplasm) | H2O [extracellular space] <-> H2O [periplasm] | several | - | NQ528_RS10905 [WP_006874846_1] (can also be spontaneous) | -
H2Stex: H2s transport via diffusion (extracellular to periplasm) | Hydrogen sulfide [extracellular space] <-> Hydrogen sulfide [periplasm] | several | - | - | -
H2tex: Hydrogen transport via diffusion (extracellular to periplasm) | H2 [extracellular space] <-> H2 [periplasm] | several | - | NQ528_RS10905 [WP_006874846_1] | -
Htex: Proton transport via diffusion (extracellular to periplasm) | H+ [extracellular space] <-> H+ [periplasm] | several | - | NQ528_RS10905 [WP_006874846_1] | -
HYXNtex: Hypoxanthine transport via diffusion (extracellular to periplasm) | Hypoxanthine [extracellular space] <-> Hypoxanthine [periplasm] | several | - | NQ528_RS10905 [WP_006874846_1] | -
IDONtex: L-idonate transport via diffusion (extracellular to periplasm) | L-Idonate [extracellular space] <-> L-Idonate [periplasm] | several | - | - | -
ILEtex: L-isoleucine transport via diffusion (extracellular to periplasm) | L-Isoleucine [extracellular space] <-> L-Isoleucine [periplasm] | several | - | NQ528_RS10905 [WP_006874846_1] | -
Ktex: Potassium transport via diffusion (extracellular to periplasm) | Potassium [extracellular space] <-> Potassium [periplasm] | several | - | NQ528_RS10905 [WP_006874846_1] | -
LEUtex: L-leucine transport via diffusion (extracellular to periplasm) | L-Leucine [extracellular space] <-> L-Leucine [periplasm] | several | - | NQ528_RS10905 [WP_006874846_1] | -
LYStex: L-lysine transport via diffusion (extracellular to periplasm) | L-Lysine [extracellular space] <-> L-Lysine [periplasm] | several | - | NQ528_RS10905 [WP_006874846_1] | -
LYXtex: L-Lyxose transport via diffusion (extracellular to periplasm) | L-Lyxose [extracellular space] <-> L-Lyxose [periplasm] | several | - | - | -
MEOHtex: Methanol transport via diffusion (extracellular to periplasm) | Methanol [extracellular space] <-> Methanol [periplasm] | several | - | NQ528_RS10905 [WP_006874846_1] | -
MG2tex: Magnesium (Mg+2) transport via diffusion (extracellular to periplasm) | Magnesium [extracellular space] <-> Magnesium [periplasm] | several | - | NQ528_RS10905 [WP_006874846_1] | -
MNtex: Manganese (Mn+2) transport via diffusion (extracellular to periplasm) | Mn2+ [extracellular space] <-> Mn2+ [periplasm] | several | - | NQ528_RS10905 [WP_006874846_1] | -
MOBDtex: Molybdate transport via diffusion (extracellular to periplasm) | Molybdate [extracellular space] <-> Molybdate [periplasm] | several | - | NQ528_RS10905 [WP_006874846_1] | -
N2Otex: Nitrious oxide transport via diffusion (extracellular to periplasm) | Nitrous oxide [extracellular space] <-> Nitrous oxide [periplasm] | several | - | - | -
NAtex: Sodium transport via diffusion (extracellular to periplasm) | Sodium [extracellular space] <-> Sodium [periplasm] | several | - | NQ528_RS10905 [WP_006874846_1] | -
NH4tex: Ammonia transport via diffusion (extracellular to periplasm) | Ammonium [extracellular space] <-> Ammonium [periplasm] | several | - | NQ528_RS10905 [WP_006874846_1] (can also be spontaneous) | -
NI2tex: Nickel transport via diffusion (extracellular to periplasm) | Nickel [extracellular space] <-> Nickel [periplasm] | several | - | NQ528_RS10905 [WP_006874846_1] | -
NO2tex: Nitrite transport via diffusion (extracellular to periplasm) | Nitrite [extracellular space] <-> Nitrite [periplasm] | several | - | NQ528_RS10905 [WP_006874846_1] | -
NO3tex: Nitrate transport via diffusion (extracellular to periplasm) | Nitrate [extracellular space] <-> Nitrate [periplasm] | several | - | NQ528_RS10905 [WP_006874846_1] | -
OCTAtex: Octanoate transport via diffusion (extracellular to periplasm) | Octanoate (n-C8:0) [extracellular space] <-> Octanoate (n-C8:0) [periplasm] | several | - | - | -
PItex: Phosphate transport via diffusion (extracellular to periplasm) | Phosphate [extracellular space] <-> Phosphate [periplasm] | several | - | NQ528_RS10905 [WP_006874846_1] | -
PPAtex: Propionate transport via diffusion | Propionate (n-C3:0) [extracellular space] <-> Propionate (n-C3:0) [periplasm] | several | - | NQ528_RS10905 [WP_006874846_1] | -
PYRtex: Pyruvate transport via diffusion (extracellular to periplasm) | Pyruvate [extracellular space] <-> Pyruvate [periplasm] | several | - | NQ528_RS10905 [WP_006874846_1] | -
RIBtex: Ribose transport via diffusion (extracellular to periplasm) | D-Ribose [extracellular space] <-> D-Ribose [periplasm] | several | - | - | -
SO3tex: Sulfite transport via diffusion (extracellular to periplasm) | Sulfite [extracellular space] <-> Sulfite [periplasm] | several | - | NQ528_RS10905 [WP_006874846_1] | -
SO4tex: Sulfate transport via diffusion (extracellular to periplasm) | Sulfate [extracellular space] <-> Sulfate [periplasm] | several | - | NQ528_RS10905 [WP_006874846_1] | -
THRtex: L-threonine transport via diffusion (extracellular to periplasm) | L-Threonine [extracellular space] <-> L-Threonine [periplasm] | several | - | - | -
TSULtex: Thiosulfate transport via diffusion (extracellular to periplasm) | Thiosulfate [extracellular space] <-> Thiosulfate [periplasm] | several | - | NQ528_RS10905 [WP_006874846_1] | -
VALtex: L-valine transport via diffusion (extracellular to periplasm) | L-Valine [extracellular space] <-> L-Valine [periplasm] | several | - | NQ528_RS10905 [WP_006874846_1] | -
XANtex: Xanthine transport via diffusion (extracellular to periplasm) | Xanthine [extracellular space] <-> Xanthine [periplasm] | several | - | - | -
Zn2tex: Zinc (Zn+2) transport via diffusion (extracellular to periplasm) | Zinc [extracellular space] <-> Zinc [periplasm] | several | - | NQ528_RS10905 [WP_006874846_1] | -